# Two-component system - Sphingobium sp. AntQ-1
KEGG pathway spag02020
Organism: Sphingobium sp. AntQ-1 (Prokaryotes > Bacteria > Alphaproteobacteria > Sphingobium)
Projected from a reference pathway through KEGG orthologs, so not all of it need apply to this organism.
Only part of this genome's gene assignments is listed here.
Class: Environmental Information Processing > Signal transduction

Two-component signal transduction systems enable bacteria to sense, respond, and adapt to changes in their environment or in their intracellular state. Each two-component system consists of a sensor protein-histidine kinase (HK) and a response regulator (RR). In the prototypical two-component pathway, the sensor HK phosphorylates its own conserved His residue in response to a signal(s) in the environment. Subsequently, the phosphoryl group of HK is transferred onto a specific Asp residue on the RR. The activated RR can then effect changes in cellular physiology, often by regulating gene expression. Two-component pathways thus often enable cells to sense and respond to stimuli by inducing changes in transcription.

Interactions and regulation (reference wiring, genes placed by orthology)
  Orthophosphate is linked to sasA_8 (relation type not given).
  sasA_8 activates phoB by phosphorylation.
  kdpE induces expression of kdpA, kdpB_1 and kdpC.
  glnD activates glnB.
  glnB activates glnL.
  glnL activates ntrC by phosphorylation.
  Nitrogen is linked to glnL and sasA_11 (relation type not given).
  sasA_11 activates atoC_2 by phosphorylation.
  sasA_7 activates creB by phosphorylation.
  sphantq_00707 [cheW] activates cheB_1/cheB_3/cheB_5 by phosphorylation.
  divK indirectly inhibits rcsC_10.
  rcsC_10 activates chpT by phosphorylation.
  chpT inhibits cpdR by phosphorylation.
  chpT activates ctrA by phosphorylation.
  Oxygen is linked to sasA_2/sasA_15 (relation type not given).
  sasA_2/sasA_15 activates fixJ_1/todT_2/fixJ_2 by phosphorylation.

Genes
  petA (sphantq_02580): ubiquinol-cytochrome c reductase iron-sulfur subunit [K00411; EC 7.1.1.8]
  petB (sphantq_02581): ubiquinol-cytochrome c reductase cytochrome b subunit [K00412]
  fbcH (sphantq_02582): ubiquinol-cytochrome c reductase cytochrome c1 subunit [K00413]
  cydX (sphantq_00503): cytochrome bd-I ubiquinol oxidase subunit X [K00424; EC 7.1.1.7]
  cydA (sphantq_00501): cytochrome bd ubiquinol oxidase subunit I [K00425; EC 7.1.1.7]
  appC (sphantq_04566): cytochrome bd ubiquinol oxidase subunit I [K00425; EC 7.1.1.7]
  cydB (sphantq_00502): cytochrome bd ubiquinol oxidase subunit II [K00426; EC 7.1.1.7]
  appB (sphantq_04567): cytochrome bd ubiquinol oxidase subunit II [K00426; EC 7.1.1.7]
  cheR2_1 (sphantq_00705): chemotaxis protein methyltransferase CheR [K00575; EC 2.1.1.80]
  cheR2_2 (sphantq_02709): chemotaxis protein methyltransferase CheR [K00575; EC 2.1.1.80]
  cheR (sphantq_04109): chemotaxis protein methyltransferase CheR [K00575; EC 2.1.1.80]
  bktB_1 (sphantq_00647): Beta-ketothiolase BktB [K00626; EC 2.3.1.9]
  fadA_2 (sphantq_03025): Putative acyltransferase [K00626; EC 2.3.1.9]
  sphantq_03265: hypothetical protein [K00626; EC 2.3.1.9]
  fadA_5 (sphantq_03350): Putative acyltransferase [K00626; EC 2.3.1.9]
  glnD (sphantq_02010): [protein-PII] uridylyltransferase [K00990; EC 2.7.7.59]
  glsA (sphantq_00213): glutaminase [K01425; EC 3.5.1.2]
  kdpA (sphantq_03548): potassium-transporting ATPase potassium-binding subunit [K01546]
  kdpB_1 (sphantq_03547): potassium-transporting ATPase ATP-binding subunit [K01547; EC 7.2.2.6]
  kdpC (sphantq_03546): potassium-transporting ATPase KdpC subunit [K01548]
  citE (sphantq_03759): citrate lyase subunit beta / citryl-CoA lyase [K01644; EC 4.1.3.34]
  wecB_1 (sphantq_03681): UDP-N-acetylglucosamine 2-epimerase (non-hydrolysing) [K01791; EC 5.1.3.14]
  wecB_2 (sphantq_04712): UDP-N-acetylglucosamine 2-epimerase (non-hydrolysing) [K01791; EC 5.1.3.14]
  sphantq_03678: hypothetical protein [K01991]
  sphX (sphantq_02835): phosphate transport system substrate-binding protein [K02040]
  ctaA (sphantq_01124): heme a synthase [K02259; EC 1.17.99.9]
  sctC (sphantq_02914): pilus assembly protein CpaC [K02280]
  dnaA (sphantq_02619): chromosomal replication initiator protein [K02313]
  fliA (sphantq_02544): RNA polymerase sigma factor FliA [K02405]
  hag (sphantq_02547): flagellin [K02406]
  motA (sphantq_02525): chemotaxis protein MotA [K02556]
  pomA (sphantq_02537): chemotaxis protein MotA [K02556]
  rpoN2 (sphantq_01422): RNA polymerase sigma-54 factor [K03092]
  sphantq_00707: hypothetical protein [K03408]
  cheB_1 (sphantq_00706): two-component system, chemotaxis family, protein-glutamate methylesterase/glutaminase [K03412; EC 3.1.1.61, 3.5.1.44]
  cheB_3 (sphantq_02708): two-component system, chemotaxis family, protein-glutamate methylesterase/glutaminase [K03412; EC 3.1.1.61, 3.5.1.44]
  cheB_5 (sphantq_04110): two-component system, chemotaxis family, protein-glutamate methylesterase/glutaminase [K03412; EC 3.1.1.61, 3.5.1.44]
  glnB (sphantq_03588): nitrogen regulatory protein P-II 1 [K04751]
  pucM (sphantq_04370): 5-hydroxyisourate hydrolase [K07127; EC 3.5.2.17]
  sphantq_00412: hypothetical protein [K07165]
  sasA_8 (sphantq_02836): two-component system, OmpR family, phosphate regulon sensor histidine kinase PhoR [K07636; EC 2.7.13.3]
  phoB (sphantq_02830): two-component system, OmpR family, phosphate regulon response regulator PhoB [K07657]
  kdpE (sphantq_03544): two-component system, OmpR family, KDP operon response regulator KdpE [K07667]
  glnL (sphantq_03521): two-component system, NtrC family, nitrogen regulation sensor histidine kinase GlnL [K07708; EC 2.7.13.3]
  ntrC (sphantq_03522): two-component system, NtrC family, nitrogen regulation response regulator GlnG [K07712]
  cusA (sphantq_04164): copper/silver efflux system protein [K07787]
  lytR (sphantq_03119): two-component system, LytTR family, response regulator AlgR [K08083]
  norR (sphantq_02548): two-component system, response regulator FlrC [K10943]
  divK (sphantq_02173): two-component system, cell cycle response regulator DivK [K11443]
  ctrA (sphantq_00782): two-component system, cell cycle response regulator CtrA [K13584]
  rcsC_10 (sphantq_02304): two-component system, cell cycle sensor histidine kinase and response regulator CckA [K13587; EC 2.7.13.3]
  chpT (sphantq_03591): histidine phosphotransferase ChpT [K13588]
  cpdR (sphantq_02588): two-component system, cell cycle response regulator CpdR [K13589]
  sasA_11 (sphantq_03523): two-component system, NtrC family, nitrogen regulation sensor histidine kinase NtrY [K13598; EC 2.7.13.3]
  atoC_2 (sphantq_03524): two-component system, NtrC family, nitrogen regulation response regulator NtrX [K13599]
  fadB (sphantq_00848): DSF synthase [K13816]
  sasA_7 (sphantq_02736): two-component system, OmpR family, sensor histidine kinase ChvG [K14980; EC 2.7.13.3]
  creB (sphantq_02737): two-component system, OmpR family, response regulator ChvI [K14981]
  sasA_2 (sphantq_00572): two-component system, LuxR family, sensor kinase FixL [K14986; EC 2.7.13.3]
  sasA_15 (sphantq_04204): two-component system, LuxR family, sensor kinase FixL [K14986; EC 2.7.13.3]
  fixJ_1 (sphantq_00573): two-component system, LuxR family, response regulator FixJ [K14987]
  todT_2 (sphantq_00609): two-component system, LuxR family, response regulator FixJ [K14987]
  fixJ_2 (sphantq_04203): two-component system, LuxR family, response regulator FixJ [K14987]
  regB (sphantq_03009): two-component system, sensor histidine kinase RegB [K15011; EC 2.7.13.3]
  rcsC_9 (sphantq_02129): two-component system, sensor histidine kinase [K20975; EC 2.7.13.3]
  yfkJ (sphantq_02244): Low molecular weight protein-tyrosine-phosphatase YfkJ [K25307; EC 3.1.3.48]
